One subsystem of 272563.120 (emmamglass/PATHGENN), a genome-scale metabolic model of Clostridioides difficile 630: 3 reactions and 6 genes.
The model file names no subsystems; reactions are grouped by the subsystem or pathway that their identifiers have in BiGG, VMH, KEGG or MetaCyc, so a group may be only a fragment of its pathway.
Identifiers like pnp:IJ22_48610 are KEGG genes, often of other species, which seem to stand in for this genome's matching genes.

- 2-Hydroxy-6-oxoocta-2,4,7-trienoate + H2O -> Acrylate + Oxopent-4-enoate + H+ in the cytosol. 2-Hydroxy-6-oxoocta-2,4,7-trienoate formylhydrolase (EC 3.7.1.9), encoded by pnp:IJ22_48610.
- PACT + NH3 -> Benzyl cyanide + 2 H2O + H+ in the cytosol. NIT2 (NITRILASE 2) (EC 3.5.5.1), encoded by cdf:CD630_28420 or lrs:PX52LOC_04805.
- Acrylamide + H2O -> NH3 + Acrylate in the cytosol. Acrylamidase (EC 3.5.1.4), encoded by fbt:D770_25305 or lagg:B0E33_10030 or vei:Veis_0353.

Subsystem: Styrene degradation